Path2Models BMID000000140529: Lysine degradation
Organism: Nitrosomonas sp. AL212
6 reactions and 6 genes.
The model assigns no subsystems; reactions are grouped by the KEGG pathway of their KEGG reaction, so a group may be only a fragment of its pathway. Arrows are two-way because the pipeline did not curate directions.

1. (S)-3-Hydroxybutanoyl-CoA:NAD+ oxidoreductase (MNXR2899_i), EC 1.1.1.157, 1.1.1.211, 1.1.1.35
   H(+) + NADH(2-) + acetoacetyl-CoA(4-) ⇌ (S)-3-hydroxybutanoyl-CoA(4-) + NAD(+)  (intracellular)
   Genes: NAL212_1991

2. Butanoyl-CoA:(acceptor) 2,3-oxidoreductase (MNXR410_i), EC 1.3.1.44, 1.3.8.1, 1.3.99.2
   H(+) + NADH(2-) + crotonoyl-CoA(4-) ⇌ butanoyl-CoA + NAD(+)  (intracellular)
   Genes: NAL212_1477

3. Acetyl-CoA:acetyl-CoA C-acetyltransferase (MNXR341_i), EC 2.3.1.16, 2.3.1.9
   CoA + acetoacetyl-CoA(4-) ⇌ 2 acetyl-CoA(4-)  (intracellular)
   Genes: NAL212_0503

4. D-Lysine:2-oxocarboxylate aminotransferase (MNXR15177_i), EC 2.6.1.21
   a 2-oxocarboxylate + D-lysinium(1+) ⇌ a D-amino acid + 6-amino-2-oxohexanoic acid zwitterion  (intracellular)
   Genes: NAL212_2326

5. 2-Oxoadipate:lipoamde 2-oxidoreductase(decarboxylating and acceptor-succinylating) (MNXR48472_i), EC 1.2.4.2
   2 H(+) + 2-oxoadipate(2-) + Enzyme N6-(lipoyl)lysine ⇌ CO(2) + [Dihydrolipoyllysine-residue succinyltransferase] S-glutaryldihydrolipoyllysine  (intracellular)
   Genes: NAL212_1782

6. Glutaryl-CoA:dihydrolipoamide S-succinyltransferase (MNXR15077_i), EC 2.3.1.61
   dihydrolipoylprotein + glutaryl-CoA(5-) ⇌ CoA + [Dihydrolipoyllysine-residue succinyltransferase] S-glutaryldihydrolipoyllysine  (intracellular)
   Genes: NAL212_1781

Genes: NAL212_1991, NAL212_0503, NAL212_2326, NAL212_1782, NAL212_1781, NAL212_1477